adenosine nucleotides degradation II in an organism or community that the file does not name
Subsystem of BY (cumbof/muODE), a genome-scale metabolic model of an organism or community that the file does not name. It holds 28 reactions and 3 genes.

1. Adenosine 5'-monophosphate phosphohydrolase, EC 3.1.3.5
   H2O + AMP → Phosphate + Adenosine  (cytosol)
   Genes: CM170637_1_2145

2. Adenosine aminohydrolase, EC 3.5.4.4
   H2O + H+ + Adenosine → NH3 + Inosine  (cytosol)
   Genes: CM170637_1_2346

3. inosine:phosphate alpha-D-ribosyltransferase, EC 2.4.2.1
   Phosphate + Inosine ⇌ Ribose 1-phosphate + HYXN  (cytosol)
   Genes: CM170637_1_2346 or CM170637_1_4921

4. Deoxyinosine:orthophosphate ribosyltransferase, EC 2.4.2.1
   Phosphate + Deoxyinosine ⇌ HYXN + deoxyribose-1-phosphate  (cytosol)
   Genes: CM170637_1_2346 or CM170637_1_4921

5. Deoxyguanosine:orthophosphate ribosyltransferase, EC 2.4.2.1
   Phosphate + Deoxyguanosine ⇌ Guanine + deoxyribose-1-phosphate  (cytosol)
   Genes: CM170637_1_2346 or CM170637_1_4921

6. guanosine:phosphate alpha-D-ribosyltransferase, EC 2.4.2.1
   Phosphate + Guanosine ⇌ Ribose 1-phosphate + Guanine  (cytosol)
   Genes: CM170637_1_2346 or CM170637_1_4921

7. Adenosine:phosphate alpha-D-ribosyltransferase, EC 2.4.2.1
   Phosphate + Adenosine ⇌ Adenine + Ribose 1-phosphate  (cytosol)
   Genes: CM170637_1_2346 or CM170637_1_4921

8. Deoxyadenosine:orthophosphate ribosyltransferase, EC 2.4.2.1
   Phosphate + Deoxyadenosine ⇌ Adenine + deoxyribose-1-phosphate  (cytosol)
   Genes: CM170637_1_2346 or CM170637_1_4921

9. deoxyuridine:orthophosphate 2-deoxy-D-ribosyltransferase, EC 2.4.2.1
   Phosphate + Deoxyuridine ⇌ Uracil + deoxyribose-1-phosphate  (cytosol)
   Genes: CM170637_1_2346 or CM170637_1_4921

10. purine-nucleoside:phosphate ribosyltransferase, EC 2.4.2.1
   Phosphate + Nebularine ⇌ Ribose 1-phosphate + Purine  (cytosol)
   Genes: CM170637_1_2346 or CM170637_1_4921

11. Cytidine-5'-monophosphate phosphohydrolase, EC 3.1.3.5
   H2O + CMP → Phosphate + Cytidine  (cytosol)
   Genes: CM170637_1_2145

12. Uridine 5'-monophosphate phosphohydrolase, EC 3.1.3.5
   H2O + UMP → Phosphate + Uridine  (cytosol)
   Genes: CM170637_1_2145

13. Inosine 5'-monophosphate phosphohydrolase, EC 3.1.3.5
   H2O + IMP → Phosphate + Inosine  (cytosol)
   Genes: CM170637_1_2145

14. Guanosine 5'-monophosphate phosphohydrolase, EC 3.1.3.5
   H2O + GMP → Phosphate + Guanosine  (cytosol)
   Genes: CM170637_1_2145

15. Thymidylate 5'-phosphohydrolase, EC 3.1.3.5
   H2O + dTMP → Phosphate + Thymidine  (cytosol)
   Genes: CM170637_1_2145

16. 2'-Deoxycytidine 5'-monophosphate phosphohydrolase, EC 3.1.3.5
   H2O + dCMP → Phosphate + Deoxycytidine  (cytosol)
   Genes: CM170637_1_2145

17. 2'-Deoxyguanosine 5'-monophosphate phosphohydrolase, EC 3.1.3.5
   H2O + dGMP → Phosphate + Deoxyguanosine  (cytosol)
   Genes: CM170637_1_2145

18. 2'-Deoxyadenosine 5'-monophosphate phosphohydrolase, EC 3.1.3.5
   H2O + dAMP → Phosphate + Deoxyadenosine  (cytosol)
   Genes: CM170637_1_2145

19. Deoxyadenosine aminohydrolase, EC 3.5.4.4
   H2O + H+ + Deoxyadenosine → NH3 + Deoxyinosine  (cytosol)
   Genes: CM170637_1_2346

20. 2'-Deoxyuridine 5'-monophosphate phosphohydrolase, EC 3.1.3.5
   H2O + dUMP → Phosphate + Deoxyuridine  (cytosol)
   Genes: CM170637_1_2145

21. Nicotinamide ribonucleotide phosphohydrolase, EC 3.1.3.5
   H2O + Nicotinamide ribonucleotide → Phosphate + N-Ribosylnicotinamide  (cytosol)
   Genes: CM170637_1_2145

22. N-Ribosylnicotinamide:orthophosphate ribosyltransferase, EC 2.4.2.1
   Phosphate + N-Ribosylnicotinamide → H+ + Ribose 1-phosphate + Nicotinamide  (cytosol)
   Genes: CM170637_1_2346 or CM170637_1_4921

23. Xanthosine 5'-phosphate phosphohydrolase, EC 3.1.3.5
   H2O + XMP → Phosphate + Xanthosine  (cytosol)
   Genes: CM170637_1_2145

24. Xanthosine:orthophosphate ribosyltransferase, EC 2.4.2.1
   Phosphate + Xanthosine → Ribose 1-phosphate + XAN  (cytosol)
   Genes: CM170637_1_2346 or CM170637_1_4921

25. Nicotinate D-ribonucleotide phosphohydrolase, EC 3.1.3.5
   H2O + Nicotinate ribonucleotide → Phosphate + Nicotinate D-ribonucleoside  (cytosol)
   Genes: CM170637_1_2145

26. Nicotinate D-ribonucleoside:orthophosphate ribosyltransferase, EC 2.4.2.1
   Phosphate + Nicotinate D-ribonucleoside → H+ + Ribose 1-phosphate + Niacin  (cytosol)
   Genes: CM170637_1_2346 or CM170637_1_4921

27. 5'-ribonucleotide phosphohydrolase, EC 3.1.3.5
   H2O + 5'-Ribonucleotide → Phosphate + H+ + Ribonucleoside  (cytosol)
   Genes: CM170637_1_2145

28. 5'-nucleotidase (dIMP), EC 3.1.3.5
   H2O + dIMP → Phosphate + Deoxyinosine  (cytosol)
   Genes: CM170637_1_2145